Cardiolipin Biosynthesis CL(a-13:0/18:2(9Z,11Z)/i-24:0/i-22:0) (SMP0043642, PW044546)

Organism: Homo sapiens
Category: Disease

Description:
Cardiolipin (CL) is an important component of the inner mitochondrial membrane where it constitutes about 20% of the total lipid composition. It is essential for the optimal function of numerous enzymes that are involved in mitochondrial energy metabolism. (Wikipedia) Cardiolipin biosynthesis occurs mainly in the mitochondria, but there also exists an alternative synthesis route for CDP-diacylglycerol that takes place in the endoplasmic reticulum. This second route may supplement this pathway. All membrane-localized enzymes are coloured dark green in the image. First, dihydroxyacetone phosphate (or glycerone phosphate) from glycolysis is used by the cytosolic enzyme glycerol-3-phosphate dehydrogenase [NAD(+)] to synthesize sn-glycerol 3-phosphate. Second, the mitochondrial outer membrane enzyme glycerol-3-phosphate acyltransferase esterifies an acyl-group to the sn-1 position of sn-glycerol 3-phosphate to form 1-acyl-sn-glycerol 3-phosphate (lysophosphatidic acid or LPA). Third, the enzyme 1-acyl-sn-glycerol-3-phosphate acyltransferase converts LPA into phosphatidic acid (PA or 1,2-diacyl-sn-glycerol 3-phosphate) by esterifying an acyl-group to the sn-2 position of the glycerol backbone. PA is then transferred to the inner mitochondrial membrane to continue cardiolipin synthesis. Fourth, magnesium-dependent phosphatidate cytidylyltransferase catalyzes the conversion of PA into CDP-diacylglycerol. Fifth, CDP-diacylglycerol--glycerol-3-phosphate 3-phosphatidyltransferase synthesizes phosphatidylglycerophosphate (PGP). Sixth, phosphatidylglycerophosphatase and protein-tyrosine phosphatase dephosphorylates PGP to form phosphatidylglycerol (PG). Last, cardiolipin synthase catalyzes the synthesis of cardiolipin by transferring a phosphatidyl group from a second CDP-diacylglycerol to PG. It requires a divalent metal cation cofactor. Newly synthesized cardiolipins undergo remodeling, a process carried out by the enzyme tafazzin. A mutated tafazzin gene disrupts this post-synthetic remodeling and causes Barth syndrome (BTHS), an X-linked human disease (PMID: 16973164). BTHS patients seem to lack acyl specificity and consequently, many potential cardiolipin species can exist (PMID: 16226238).

Proteins:
Phosphatidate cytidylyltransferase 2 (CDS2, O95674); Cardiolipin synthase (CRLS1, Q9UJA2); CDP-diacylglycerol--glycerol-3-phosphate 3-phosphatidyltransferase, mitochondrial (PGS1, Q32NB8); Glycerol-3-phosphate acyltransferase 1, mitochondrial (GPAM, Q9HCL2); Glycerol-3-phosphate dehydrogenase [NAD(+)], cytoplasmic (GPD1, P21695); Phosphatidylglycerophosphatase and protein-tyrosine phosphatase 1 (PTPMT1, Q8WUK0); 1-acyl-sn-glycerol-3-phosphate acyltransferase epsilon (AGPAT5, Q9NUQ2)

Metabolites:
(9Z,11Z)-Octadecadienoyl-CoA; Anteisotridecanoyl-CoA; CDP-DG(a-13:0/18:2(9Z,11Z)); CDP-DG(i-24:0/i-22:0); CL(a-13:0/18:2(9Z,11Z)/i-24:0/i-22:0); Coenzyme A; Cytidine monophosphate; Cytidine triphosphate; Dihydroxyacetone phosphate; Glycerol 3-phosphate; Hydrogen Ion; LPA(a-13:0/0:0); NAD; NADH; PA(a-13:0/18:2(9Z,11Z)); PG(a-13:0/18:2(9Z,11Z)); PGP(a-13:0/18:2(9Z,11Z)); Phosphate; Pyrophosphate; Water

Steps:
1. NADH + Dihydroxyacetone phosphate + Hydrogen Ion => NAD + Glycerol 3-phosphate; enzyme: Glycerol-3-phosphate dehydrogenase [NAD(+)], cytoplasmic (GPD1)
2. Anteisotridecanoyl-CoA + Glycerol 3-phosphate => Coenzyme A + LPA(a-13:0/0:0); enzyme: Glycerol-3-phosphate acyltransferase 1, mitochondrial (GPAM)
3. LPA(a-13:0/0:0) + (9Z,11Z)-Octadecadienoyl-CoA => Coenzyme A + PA(a-13:0/18:2(9Z,11Z)); enzyme: 1-acyl-sn-glycerol-3-phosphate acyltransferase epsilon (AGPAT5)
4. Cytidine triphosphate + PA(a-13:0/18:2(9Z,11Z)) => CDP-DG(a-13:0/18:2(9Z,11Z)) + Pyrophosphate; enzyme: Phosphatidate cytidylyltransferase 2 (CDS2); EC 2.7.7.41
5. CDP-DG(a-13:0/18:2(9Z,11Z)) + Glycerol 3-phosphate => Cytidine monophosphate + PGP(a-13:0/18:2(9Z,11Z)); enzyme: CDP-diacylglycerol--glycerol-3-phosphate 3-phosphatidyltransferase, mitochondrial (PGS1); EC 2.7.8.5
6. Water + PGP(a-13:0/18:2(9Z,11Z)) => PG(a-13:0/18:2(9Z,11Z)) + Phosphate; enzyme: Phosphatidylglycerophosphatase and protein-tyrosine phosphatase 1 (PTPMT1)
7. PG(a-13:0/18:2(9Z,11Z)) + CDP-DG(i-24:0/i-22:0) => Cytidine monophosphate + CL(a-13:0/18:2(9Z,11Z)/i-24:0/i-22:0); enzyme: Cardiolipin synthase (CRLS1)

Linked pathways:
Glycolysis via Dihydroxyacetone phosphate

References:
PMID 16678169, PMID 21173190, PMID 22409430, PMID 18238778, PMID 16460752, PMID 24549054, PMID 7772607, PMID 14702039, PMID 17974005